A KEGG organism pathway
Organism: Bacillus cereus Q1 (Prokaryotes > Bacteria > Bacilli > Bacillus) (part 8 of 8)
Projected from a reference pathway through KEGG orthologs, so not all of it need apply to this organism.

Further reactions:
  D-Ornithine <=> 5-Amino-2-oxopentanoic acid. D-Ornithine + 2-Oxo acid <=> 5-Amino-2-oxopentanoic acid + D-Amino acid (R02459, EC 2.6.1.21). Catalysed by D-alanine transaminase: dat.
  Cys-Gly <=> Glycine + L-Cysteine. Cys-Gly + H2O <=> L-Cysteine + Glycine (R00899, EC 3.4.11.1, 3.4.13.-). Catalysed by leucyl aminopeptidase: pepA (BCQ_4743); dipeptidase D: pepD (BCQ_2410).
  R-S-Cysteinylglycine <=> S-Substituted L-cysteine. R-S-Cysteinylglycine + H2O <=> S-Substituted L-cysteine + Glycine (R04951, EC 3.4.11.1, 3.4.13.-). Catalysed by leucyl aminopeptidase: pepA; dipeptidase D: pepD.
  Glutathione disulfide <=> Glutathione. Hydrogen peroxide + 2 Glutathione <=> Glutathione disulfide + 2 H2O (R00274, EC 1.11.1.9). Catalysed by glutathione peroxidase: bsaA (BCQ_2096).
  L-Fucose <=> L-Fuculose (R03163, EC 5.3.1.25, 5.3.1.3). Catalysed by L-fucose/D-arabinose isomerase: BCQ_2997.
  L-Fuculose 1-phosphate <=> Glycerone phosphate. L-Fuculose 1-phosphate <=> Glycerone phosphate + (S)-Lactaldehyde (R02262, EC 4.1.2.17). Catalysed by L-fuculose-phosphate aldolase: fucA.
  L-Fucose <=> L-Fucono-1,5-lactone. L-Fucose + NAD+ <=> L-Fucono-1,5-lactone + NADH + H+ (R08926, EC 1.1.1.122). Catalysed by D-threo-aldose 1-dehydrogenase: fdh.
  Nitroalkane <=> Nitrite. Ethylnitronate + Oxygen + Reduced FMN <=> Acetaldehyde + Nitrite + FMN + H2O (R00025, EC 1.13.12.16). Catalysed by nitronate monooxygenase: fabK (BCQ_1441).
  Peptide <=> L-Proline. Peptide + H2O <=> L-Proline + Peptide (R00135, EC 3.4.11.5). Catalysed by proline iminopeptidase: pip (BCQ_2155), BCQ_2546, hydrolase (BCQ_4482).
  L-Asparagine <=> L-Aspartate. ATP + L-Aspartate + Ammonia <=> AMP + Diphosphate + L-Asparagine (R00483, EC 6.3.1.1). Catalysed by aspartate--ammonia ligase: asnA (BCQ_1818).
  L-Asparagine <=> L-Aspartate. L-Asparagine + H2O <=> L-Aspartate + Ammonia (R00485, EC 3.5.1.1). Catalysed by L-asparaginase: ansA (BCQ_1565), aspG (BCQ_2944).
  L-Asparagine <=> L-Aspartate. ATP + L-Aspartate + L-Glutamine + H2O <=> AMP + Diphosphate + L-Asparagine + L-Glutamate (R00578, EC 6.3.5.4). Catalysed by asparagine synthase (glutamine-hydrolysing): asnO (BCQ_1214), asnO (BCQ_1770), asnB (BCQ_2188).
  ITP <=> IDP. ITP + H2O <=> IDP + Orthophosphate (R00719, EC 3.6.1.73). Catalysed by inosine/xanthosine triphosphatase: BCQ_4508.
  ITP <=> IMP. ITP + H2O <=> IMP + Diphosphate (R00720, EC 3.6.1.66). Catalysed by XTP/dITP diphosphohydrolase: BCQ_4285.
  ITP <=> IDP. ATP + IDP <=> ADP + ITP (R00722, EC 2.7.4.6). Catalysed by nucleoside-diphosphate kinase: ndk.
  Ethanol <=> Acetaldehyde. Ethanol + NAD+ <=> Acetaldehyde + NADH + H+ (R00754, EC 1.1.1.1). Catalysed by alcohol dehydrogenase: adhB; S-(hydroxymethyl)glutathione dehydrogenase / alcohol dehydrogenase: adhB, BCQ_PI181; acetaldehyde dehydrogenase / alcohol dehydrogenase: BCQ_4155; alcohol dehydrogenase, propanol-preferring: adhB.
  D-Ribose <=> D-Ribose 5-phosphate. ATP + D-Ribose <=> ADP + D-Ribose 5-phosphate (R01051, EC 2.7.1.15). Catalysed by ribokinase: rbsK (BCQ_0733).
  ADP-ribose <=> D-Ribose 5-phosphate. ADP-ribose + H2O <=> AMP + D-Ribose 5-phosphate (R01054, EC 3.6.1.13, 3.6.1.-). Catalysed by ADP-ribose diphosphatase: nudF (BCQ_3885).
  Butanal <=> Butanoyl-CoA. Butanal + CoA + NAD+ <=> Butanoyl-CoA + NADH + H+ (R01172, EC 1.2.1.10). Catalysed by acetaldehyde dehydrogenase / alcohol dehydrogenase: BCQ_4155.
  Butanoylphosphate <=> Butanoyl-CoA. Butanoyl-CoA + Orthophosphate <=> CoA + Butanoylphosphate (R01174, EC 2.3.1.19). Catalysed by phosphate butyryltransferase: ptb (BCQ_3953).
  O-Acetyl-L-homoserine <=> L-Homocysteine. O-Acetyl-L-homoserine + Hydrogen sulfide <=> L-Homocysteine + Acetate (R01287, EC 2.5.1.49). Catalysed by O-acetylhomoserine (thiol)-lyase: BCQ_5248.
  2-Oxosuccinamate <=> Oxaloacetate. 2-Oxosuccinamate + H2O <=> Oxaloacetate + Ammonia (R00348, EC 3.5.1.3). Catalysed by omega-amidase: BCQ_3825.
  Acyl-[acyl-carrier protein] <=> trans-2,3-Dehydroacyl-[acyl-carrier protein]. Acyl-[acyl-carrier protein] + NADP+ <=> trans-2,3-Dehydroacyl-[acyl-carrier protein] + NADPH + H+ (R01404, EC 1.3.1.10). Catalysed by enoyl-[acyl-carrier protein] reductase I: fabI.
  Cob(I)alamin <=> Cobamide coenzyme. ATP + Cob(I)alamin <=> Triphosphate + Cobamide coenzyme (R01492, EC 2.5.1.17). Catalysed by cob(I)alamin adenosyltransferase: yvqK.
  Deoxycytidine <=> dCMP. dCMP + H2O <=> Deoxycytidine + Orthophosphate (R01664, EC 3.1.3.5). Catalysed by 5'-nucleotidase: BCQ_3891, BCQ_4794; 5'-nucleotidase / UDP-sugar diphosphatase: BCQ_2964.
  Deoxycytidine <=> dCMP. ATP + Deoxycytidine <=> ADP + dCMP (R01666, EC 2.7.1.74). Catalysed by deoxyadenosine/deoxycytidine kinase: dck.
  Butanoylphosphate <=> Butanoic acid. ATP + Butanoic acid <=> ADP + Butanoylphosphate (R01688, EC 2.7.2.7). Catalysed by butyrate kinase: ackA (BCQ_3951).
  Butanoic acid <=> Butanoyl-CoA. Butanoyl-CoA + Acetate <=> Butanoic acid + Acetyl-CoA (R01179, EC 2.8.3.8). Catalysed by acetate CoA/acetoacetate CoA-transferase alpha subunit: atoD; acetate CoA/acetoacetate CoA-transferase beta subunit: atoA.
  (R)-S-Lactoylglutathione <=> (R)-Lactate. (R)-S-Lactoylglutathione + H2O <=> Glutathione + (R)-Lactate (R01736, EC 3.1.2.6). Catalysed by hydroxyacylglutathione hydrolase: BCQ_4047.
  2-Keto-D-gluconic acid <=> D-Gluconic acid. D-Gluconic acid + NADP+ <=> 2-Keto-D-gluconic acid + NADPH + H+ (R01739, EC 1.1.1.215). Catalysed by glyoxylate/hydroxypyruvate/2-ketogluconate reductase: BCQ_4725.
  O-Acetyl-L-homoserine <=> L-Homoserine. Acetyl-CoA + L-Homoserine <=> CoA + O-Acetyl-L-homoserine (R01776, EC 2.3.1.31). Catalysed by homoserine O-acetyltransferase/O-succinyltransferase: BCQ_4546; homoserine O-succinyltransferase/O-acetyltransferase: metA.
  O-Acetyl-L-homoserine <=> L-Homocysteine. O-Acetyl-L-homoserine + Thiosulfate + Thioredoxin + H+ <=> L-Homocysteine + Sulfite + Thioredoxin disulfide + Acetate (R02026). Catalysed by cystathionine gamma-synthase: metC; O-acetylhomoserine (thiol)-lyase: BCQ_5248.
  Imidazole-4-acetaldehyde <=> Imidazole-4-acetate. Imidazole-4-acetaldehyde + NAD+ + H2O <=> Imidazole-4-acetate + NADH + H+ (R04065, EC 1.2.1.3). Catalysed by aldehyde dehydrogenase (NAD+): ywdH, aldA, dhaS.
  (S)-Lactaldehyde <=> Methylglyoxal. (S)-Lactaldehyde + NADP+ <=> Methylglyoxal + NADPH + H+ (R02260, EC 1.1.1.283). Catalysed by methylglyoxal/glyoxal reductase: BCQ_0219, BCQ_3196, BCQ_3888, BCQ_4882.
  Nicotinamide-beta-riboside <=> Nicotinamide. Nicotinamide-beta-riboside + Orthophosphate <=> Nicotinamide + alpha-D-Ribose 1-phosphate (R02294, EC 2.4.2.1). Catalysed by purine-nucleoside phosphorylase: deoD; purine-nucleoside phosphorylase: deoD.
  Nicotinamide-beta-riboside <=> Nicotinamide D-ribonucleotide. Nicotinamide D-ribonucleotide + H2O <=> Nicotinamide-beta-riboside + Orthophosphate (R02323, EC 3.1.3.5). Catalysed by 5'-nucleotidase: BCQ_3891, BCQ_4794; 5'-nucleotidase / UDP-sugar diphosphatase: BCQ_2964.
  Nicotinamide D-ribonucleotide <=> NAD+. ATP + Nicotinamide D-ribonucleotide <=> Diphosphate + NAD+ (R00137, EC 2.7.7.18). Catalysed by nicotinate-nucleotide adenylyltransferase: nadD.
  L-Rhamnulose <=> L-Rhamnulose 1-phosphate. ATP + L-Rhamnulose <=> ADP + L-Rhamnulose 1-phosphate (R03014, EC 2.7.1.5). Catalysed by rhamnulokinase: yulC.
  Deoxycytidine <=> Deoxyuridine. Deoxycytidine + H2O <=> Deoxyuridine + Ammonia (R02485, EC 3.5.4.5). Catalysed by cytidine deaminase: cdd, bsr, BCQ_3435.
  Deoxyuridine <=> dUMP. ATP + Deoxyuridine <=> ADP + dUMP (R02099, EC 2.7.1.21). Catalysed by thymidine kinase: tdk.
  Deoxyuridine <=> dUMP. dUMP + H2O <=> Deoxyuridine + Orthophosphate (R02102, EC 3.1.3.5). Catalysed by 5'-nucleotidase: BCQ_3891, BCQ_4794; 5'-nucleotidase / UDP-sugar diphosphatase: BCQ_2964.
  Deoxyuridine <=> Uracil. Deoxyuridine + Orthophosphate <=> Uracil + 2-Deoxy-D-ribose 1-phosphate (R02484, EC 2.4.2.2, 2.4.2.1). Catalysed by pyrimidine-nucleoside phosphorylase: pyn, pdp; purine-nucleoside phosphorylase: deoD; purine-nucleoside phosphorylase: deoD.
  (R)-S-Lactoylglutathione <=> Methylglyoxal. (R)-S-Lactoylglutathione <=> Glutathione + Methylglyoxal (R02530, EC 4.4.1.5). Catalysed by lactoylglutathione lyase: BCQ_2088, gloA (BCQ_3028), BCQ_3151, glxI (BCQ_5044).
  beta-D-Fructose 6-phosphate <=> alpha-D-Glucose 6-phosphate. alpha-D-Glucose 6-phosphate <=> beta-D-Fructose 6-phosphate (R02740, EC 5.3.1.9). Catalysed by glucose-6-phosphate isomerase: pgi.
  2-Deoxy-D-ribose 1-phosphate <=> 2-Deoxy-D-ribose 5-phosphate (R02749, EC 5.4.2.7). Catalysed by phosphopentomutase: deoB.
  2-Deoxy-D-ribose 5-phosphate <=> D-Glyceraldehyde 3-phosphate. 2-Deoxy-D-ribose 5-phosphate <=> D-Glyceraldehyde 3-phosphate + Acetaldehyde (R01066, EC 4.1.2.4). Catalysed by deoxyribose-phosphate aldolase: deoC (BCQ_1887).
  2-Deoxy-D-ribose 5-phosphate <=> Deoxyribose. 2-Deoxy-D-ribose 5-phosphate + ADP <=> Deoxyribose + ATP (R02750, EC 2.7.1.15). Catalysed by ribokinase: rbsK.
  3-Oxoacyl-[acyl-carrier protein] <=> (3R)-3-Hydroxyacyl-[acyl-carrier protein]. (3R)-3-Hydroxyacyl-[acyl-carrier protein] + NADP+ <=> 3-Oxoacyl-[acyl-carrier protein] + NADPH + H+ (R02767, EC 1.1.1.100). Catalysed by 3-oxoacyl-[acyl-carrier protein] reductase: ydfG, BCQ_3139, BCQ_3349, fabG.
  (3R)-3-Hydroxyacyl-[acyl-carrier protein] <=> trans-2,3-Dehydroacyl-[acyl-carrier protein]. (3R)-3-Hydroxyacyl-[acyl-carrier protein] <=> trans-2,3-Dehydroacyl-[acyl-carrier protein] + H2O (R10208, EC 4.2.1.59). Catalysed by 3-hydroxyacyl-[acyl-carrier-protein] dehydratase: fabZ.
  UDP-N-acetylmuramoyl-L-alanine <=> UDP-N-acetylmuramoyl-L-alanyl-D-glutamate. ATP + UDP-N-acetylmuramoyl-L-alanine + D-Glutamate <=> ADP + Orthophosphate + UDP-N-acetylmuramoyl-L-alanyl-D-glutamate (R02783, EC 6.3.2.9). Catalysed by UDP-N-acetylmuramoylalanine--D-glutamate ligase: murD (BCQ_3698).
  UDP-N-acetylmuramoyl-L-alanyl-gamma-D-glutamyl-L-lysine <=> UDPMurNAc(oyl-L-Ala-D-gamma-Glu-L-Lys-D-Ala-D-Ala). ATP + UDP-N-acetylmuramoyl-L-alanyl-gamma-D-glutamyl-L-lysine + D-Alanyl-D-alanine <=> ADP + Orthophosphate + UDPMurNAc(oyl-L-Ala-D-gamma-Glu-L-Lys-D-Ala-D-Ala) (R04573, EC 6.3.2.10). Catalysed by UDP-N-acetylmuramoyl-tripeptide--D-alanyl-D-alanine ligase: murF, BCQ_2152.
  UDPMurNAc(oyl-L-Ala-D-gamma-Glu-L-Lys-D-Ala-D-Ala) <=> MurAc(oyl-L-Ala-D-gamma-Glu-L-Lys-D-Ala-D-Ala)-diphospho-undecaprenol. UDPMurNAc(oyl-L-Ala-D-gamma-Glu-L-Lys-D-Ala-D-Ala) + di-trans,poly-cis-Undecaprenyl phosphate <=> UMP + MurAc(oyl-L-Ala-D-gamma-Glu-L-Lys-D-Ala-D-Ala)-diphospho-undecaprenol (R05629, EC 2.7.8.13). Catalysed by phospho-N-acetylmuramoyl-pentapeptide-transferase: murY.
  MurAc(oyl-L-Ala-D-gamma-Glu-L-Lys-D-Ala-D-Ala)-diphospho-undecaprenol <=> Undecaprenyl-diphospho-N-acetylmuramoyl-(N-acetylglucosamine)-L-alanyl-gamma-D-glutamyl-L-lysyl-D-alanyl-D-alanine. MurAc(oyl-L-Ala-D-gamma-Glu-L-Lys-D-Ala-D-Ala)-diphospho-undecaprenol + UDP-N-acetyl-alpha-D-glucosamine <=> Undecaprenyl-diphospho-N-acetylmuramoyl-(N-acetylglucosamine)-L-alanyl-gamma-D-glutamyl-L-lysyl-D-alanyl-D-alanine + UDP (R05662, EC 2.4.1.227). Catalysed by UDP-N-acetylglucosamine--N-acetylmuramyl-(pentapeptide) pyrophosphoryl-undecaprenol N-acetylglucosamine transferase: murG.
  XTP <=> Xanthosine 5'-phosphate. XTP + H2O <=> Xanthosine 5'-phosphate + Diphosphate (R02720, EC 3.6.1.66). Catalysed by XTP/dITP diphosphohydrolase: BCQ_4285.
  Pantetheine <=> Pantetheine 4'-phosphate. ATP + Pantetheine <=> ADP + Pantetheine 4'-phosphate (R02971, EC 2.7.1.33). Catalysed by type III pantothenate kinase: BCQ_0075; type II pantothenate kinase: BCQ_2736.
  3-Mercaptolactate <=> Mercaptopyruvate. 3-Mercaptolactate + NAD+ <=> Mercaptopyruvate + NADH + H+ (R03104, EC 1.1.1.27). Catalysed by L-lactate dehydrogenase: ldh, ldhP, ldhB.
  UDP-N-acetylmuramoyl-L-alanine <=> UDP-N-acetylmuramate. ATP + UDP-N-acetylmuramate + L-Alanine <=> ADP + Orthophosphate + UDP-N-acetylmuramoyl-L-alanine (R03193, EC 6.3.2.8). Catalysed by UDP-N-acetylmuramate--alanine ligase: murC (BCQ_4501).
  O-Acetyl-L-homoserine <=> L-Cystathionine. O-Acetyl-L-homoserine + L-Cysteine <=> L-Cystathionine + Acetate (R03217, EC 2.5.1.48). Catalysed by cystathionine gamma-synthase: metC.
  4-Trimethylammoniobutanal <=> 4-Trimethylammoniobutanoate. 4-Trimethylammoniobutanal + NAD+ + H2O <=> 4-Trimethylammoniobutanoate + NADH + H+ (R03283, EC 1.2.1.3). Catalysed by aldehyde dehydrogenase (NAD+): ywdH, aldA, dhaS.
  2-Carboxy-2,5-dihydro-5-oxofuran-2-acetate <=> 2-Oxo-2,3-dihydrofuran-5-acetate. 2-Carboxy-2,5-dihydro-5-oxofuran-2-acetate <=> 2-Oxo-2,3-dihydrofuran-5-acetate + CO2 (R03470, EC 4.1.1.44). Catalysed by 4-carboxymuconolactone decarboxylase: pcaC (BCQ_1925).
  2',3'-Cyclic AMP <=> 3'-AMP. 2',3'-Cyclic AMP + H2O <=> 3'-AMP (R03537, EC 3.1.4.16). Catalysed by 2',3'-cyclic-nucleotide 2'-phosphodiesterase / 3'-nucleotidase: cpdC (BCQ_3491), cpdB (BCQ_3913); 2',3'-cyclic-nucleotide 2'-phosphodiesterase: BCQ_3563.
  3'-AMP <=> Adenosine. 3'-AMP + H2O <=> Adenosine + Orthophosphate (R01562, EC 3.1.3.6). Catalysed by 2',3'-cyclic-nucleotide 2'-phosphodiesterase / 3'-nucleotidase: cpdC, cpdB.
  2',3'-Cyclic UMP <=> 3'-UMP. 2',3'-Cyclic UMP + H2O <=> 3'-UMP (R03538, EC 3.1.4.16). Catalysed by 2',3'-cyclic-nucleotide 2'-phosphodiesterase / 3'-nucleotidase: cpdC, cpdB; 2',3'-cyclic-nucleotide 2'-phosphodiesterase: BCQ_3563.
  3'-UMP <=> Uridine. 3'-UMP + H2O <=> Uridine + Orthophosphate (R01877, EC 3.1.3.6). Catalysed by 2',3'-cyclic-nucleotide 2'-phosphodiesterase / 3'-nucleotidase: cpdC, cpdB.
  Carbamate <=> Carbamoyl phosphate. ATP + Carbamate <=> ADP + Carbamoyl phosphate (R01395, EC 6.3.5.5). Catalysed by carbamoyl-phosphate synthase large subunit: carB; carbamoyl-phosphate synthase small subunit: carA.
  D-Allose 6-phosphate <=> D-Allulose 6-phosphate (R09030, EC 5.3.1.6). Catalysed by ribose 5-phosphate isomerase B: rpi.
  L-Selenocysteine <=> L-Alanine + Hydrogen selenide. L-Selenocysteine + Reduced acceptor <=> Hydrogen selenide + L-Alanine + Acceptor (R03599, EC 4.4.1.16). Catalysed by cysteine desulfurase / selenocysteine lyase: nifS (BCQ_4797).
  Selenophosphoric acid <=> L-Selenocysteinyl-tRNA(Sec). L-Seryl-tRNA(Sec) + Selenophosphoric acid <=> L-Selenocysteinyl-tRNA(Sec) + Orthophosphate (R08219, EC 2.9.1.1). Catalysed by L-seryl-tRNA(Ser) seleniumtransferase: selA (BCQ_4663).
  Phylloquinone <=> Phylloquinol. Phylloquinone + NADH + H+ <=> Phylloquinol + NAD+ (R03816, EC 1.6.5.2). Catalysed by NAD(P)H dehydrogenase (quinone): BCQ_3108, BCQ_4775.
  Glutaminyl-tRNA <=> L-Glutamyl-tRNA(Gln). Glutaminyl-tRNA + L-Glutamate + Orthophosphate + ADP <=> L-Glutamyl-tRNA(Gln) + L-Glutamine + ATP + H2O (R03905, EC 6.3.5.7). Catalysed by aspartyl-tRNA(Asn)/glutamyl-tRNA(Gln) amidotransferase subunit A: gatA (BCQ_0371); aspartyl-tRNA(Asn)/glutamyl-tRNA(Gln) amidotransferase subunit B: gatB (BCQ_0372); aspartyl-tRNA(Asn)/glutamyl-tRNA(Gln) amidotransferase subunit C: gatC (BCQ_0370).
  L-Glutamyl-tRNA(Gln) <=> L-Glutamate. ATP + L-Glutamate + tRNA(Gln) <=> AMP + Diphosphate + L-Glutamyl-tRNA(Gln) (R03651, EC 6.1.1.24). Catalysed by nondiscriminating glutamyl-tRNA synthetase: gltX.
  2',3'-Cyclic CMP <=> 3'-CMP. 2',3'-Cyclic CMP + H2O <=> 3'-CMP (R03929, EC 3.1.4.16). Catalysed by 2',3'-cyclic-nucleotide 2'-phosphodiesterase / 3'-nucleotidase: cpdC, cpdB; 2',3'-cyclic-nucleotide 2'-phosphodiesterase: BCQ_3563.
  3'-CMP <=> Cytidine. 3'-CMP + H2O <=> Cytidine + Orthophosphate (R02370, EC 3.1.3.6). Catalysed by 2',3'-cyclic-nucleotide 2'-phosphodiesterase / 3'-nucleotidase: cpdC, cpdB.
  2-Aminoethylphosphonate <=> Phosphonoacetaldehyde. 2-Aminoethylphosphonate + Pyruvate <=> Phosphonoacetaldehyde + L-Alanine (R04152, EC 2.6.1.37). Catalysed by 2-aminoethylphosphonate-pyruvate transaminase: phnW (BCQ_1399).
  2-Methylbut-2-enoyl-CoA <=> (S)-2-Methylbutanoyl-CoA. (S)-2-Methylbutanoyl-CoA + Acceptor <=> 2-Methylbut-2-enoyl-CoA + Reduced acceptor (R03172, EC 1.3.8.1). Catalysed by butyryl-CoA dehydrogenase: BCQ_5182.
  O-1-Alk-1-enyl-2-acyl-sn-glycero-3-phosphoethanolamine <=> 1-Alkenyl-2-acylglycerol. O-1-Alk-1-enyl-2-acyl-sn-glycero-3-phosphoethanolamine + H2O <=> 1-Alkenyl-2-acylglycerol + Ethanolamine phosphate (R07381, EC 3.1.4.3). Catalysed by phospholipase C: plC.
  5-Hydroxyindoleacetaldehyde <=> 5-Hydroxyindoleacetate. 5-Hydroxyindoleacetaldehyde + NAD+ + H2O <=> 5-Hydroxyindoleacetate + H+ + NADH (R04903, EC 1.2.1.3). Catalysed by aldehyde dehydrogenase (NAD+): ywdH, aldA, dhaS.
  L-Selenocysteine <=> L-Selenocystathionine. O-Phosphorylhomoserine + L-Selenocysteine <=> L-Selenocystathionine + Orthophosphate (R04944, EC 2.5.1.48). Catalysed by cystathionine gamma-synthase: metC.
  L-Selenocystathionine <=> Selenohomocysteine. L-Selenocystathionine + H2O <=> Selenohomocysteine + Ammonia + Pyruvate (R04941, EC 4.4.1.13). Catalysed by cysteine-S-conjugate beta-lyase: metC; cysteine-S-conjugate beta-lyase: patB.
  Selenohomocysteine <=> L-Selenomethionine. Selenohomocysteine + 5-Methyltetrahydropteroyltri-L-glutamate <=> L-Selenomethionine + Tetrahydropteroyltri-L-glutamate (R09365, EC 2.1.1.13, 2.1.1.14). Catalysed by 5-methyltetrahydrofolate--homocysteine methyltransferase: metH; 5-methyltetrahydropteroyltriglutamate--homocysteine methyltransferase: metE; methionine synthase / methylenetetrahydrofolate reductase (NADH): metE.
  L-Selenomethionine <=> Methaneselenol. L-Selenomethionine + H2O <=> Methaneselenol + Ammonia + 2-Oxobutanoate (R04770, EC 4.4.1.11). Catalysed by methionine-gamma-lyase: megL.
  L-Selenomethionine <=> Selenomethionyl-tRNA(Met). ATP + L-Selenomethionine + tRNA(Met) <=> AMP + Diphosphate + Selenomethionyl-tRNA(Met) (R04773, EC 6.1.1.10). Catalysed by methionyl-tRNA synthetase: metS (BCQ_0045), metG (BCQ_4856).
  L-Selenocysteine <=> L-Selenocystathionine. O-Succinyl-L-homoserine + L-Selenocysteine <=> L-Selenocystathionine + Succinate (R04946, EC 2.5.1.48). Catalysed by cystathionine gamma-synthase: metC.
  2',3'-Cyclic GMP <=> Guanosine 3'-phosphate. 2',3'-Cyclic GMP + H2O <=> Guanosine 3'-phosphate (R05135, EC 3.1.4.16). Catalysed by 2',3'-cyclic-nucleotide 2'-phosphodiesterase / 3'-nucleotidase: cpdC, cpdB; 2',3'-cyclic-nucleotide 2'-phosphodiesterase: BCQ_3563.
  Guanosine 3'-phosphate <=> Guanosine. Guanosine 3'-phosphate + H2O <=> Guanosine + Orthophosphate (R02148, EC 3.1.3.6). Catalysed by 2',3'-cyclic-nucleotide 2'-phosphodiesterase / 3'-nucleotidase: cpdC, cpdB.
  trans-3-Chloroacrylic acid <=> trans-3-Chloroallyl aldehyde. trans-3-Chloroallyl aldehyde + H2O <=> trans-3-Chloroacrylic acid + 2 H+ (R05237, EC 1.2.1.3). Catalysed by aldehyde dehydrogenase (NAD+): ywdH, aldA, dhaS.
  trans-3-Chloroallyl aldehyde <=> trans-3-Chloro-2-propene-1-ol. trans-3-Chloro-2-propene-1-ol + NAD+ <=> trans-3-Chloroallyl aldehyde + NADH + H+ (R05233, EC 1.1.1.1). Catalysed by alcohol dehydrogenase: adhB; S-(hydroxymethyl)glutathione dehydrogenase / alcohol dehydrogenase: adhB, BCQ_PI181; acetaldehyde dehydrogenase / alcohol dehydrogenase: BCQ_4155; alcohol dehydrogenase, propanol-preferring: adhB.
  cis-3-Chloroacrylic acid <=> cis-3-Chloroallyl aldehyde. cis-3-Chloroallyl aldehyde + H2O <=> cis-3-Chloroacrylic acid + 2 H+ (R05238, EC 1.2.1.3). Catalysed by aldehyde dehydrogenase (NAD+): ywdH, aldA, dhaS.
  cis-3-Chloroallyl aldehyde <=> cis-3-Chloro-2-propene-1-ol. cis-3-Chloro-2-propene-1-ol + NAD+ <=> cis-3-Chloroallyl aldehyde + NADH + H+ (R05234, EC 1.1.1.1). Catalysed by alcohol dehydrogenase: adhB; S-(hydroxymethyl)glutathione dehydrogenase / alcohol dehydrogenase: adhB, BCQ_PI181; acetaldehyde dehydrogenase / alcohol dehydrogenase: BCQ_4155; alcohol dehydrogenase, propanol-preferring: adhB.
  Chloroacetic acid <=> Chloroacetaldehyde. Chloroacetaldehyde + NAD+ + H2O <=> Chloroacetic acid + NADH + H+ (R05286, EC 1.2.1.3). Catalysed by aldehyde dehydrogenase (NAD+): ywdH, aldA, dhaS.
  Chloroacetic acid <=> Glycolate. Chloroacetic acid + H2O <=> Glycolate + Hydrochloric acid (R05287, EC 3.8.1.2). Catalysed by 2-haloacid dehalogenase: BCQ_3146, BCQ_5249.
  4-Chlorocatechol <=> 5-Chloro-2-hydroxymuconic semialdehyde. 4-Chlorocatechol + Oxygen <=> 5-Chloro-2-hydroxymuconic semialdehyde (R05406, EC 1.13.11.2). Catalysed by catechol 2,3-dioxygenase: BCQ_3320, BCQ_4144.
  (R)-Lipoate <=> Lipoyl-AMP. ATP + (R)-Lipoate <=> Diphosphate + Lipoyl-AMP (R07770, EC 6.3.1.20). Catalysed by lipoate---protein ligase: lplA.
  Maltose 6'-phosphate <=> Maltose. Maltose 6'-phosphate + H2O <=> Maltose + Orthophosphate (R10486, EC 3.1.3.90). Catalysed by maltose 6'-phosphate phosphatase: BCQ_0447.
  (S)-2-Aminobutanoate <=> 2-Oxobutanoate. (S)-2-Aminobutanoate + 2-Oxoglutarate <=> 2-Oxobutanoate + L-Glutamate (R10991, EC 2.6.1.42). Catalysed by branched-chain amino acid aminotransferase: ilvE.
  (R)-Lipoate <=> Enzyme N6-(lipoyl)lysine. ATP + (R)-Lipoate + [Lipoyl-carrier protein]-L-lysine <=> Protein N6-(lipoyl)lysine + AMP + Diphosphate (R11143, EC 6.3.1.20). Catalysed by lipoate---protein ligase: lplA.
  Isomaltose <=> D-Glucose. Isomaltose + H2O <=> alpha-D-Glucose + D-Glucose (R01718, EC 3.2.1.10). Catalysed by oligo-1,6-glucosidase: malL.
  Acyl-[acyl-carrier protein] <=> Acyl phosphate. Acyl-[acyl-carrier protein] + Orthophosphate <=> Acyl phosphate + Acyl-carrier protein (R12240, EC 2.3.1.274). Catalysed by phosphate acyltransferase: plsX (BCQ_3638).
  (R)-Lipoate <=> Lipoylprotein. ATP + (R)-Lipoate + Glycine cleavage system H <=> Lipoylprotein + AMP + Diphosphate (R12433, EC 6.3.1.20). Catalysed by lipoate---protein ligase: lplA.
  Dihydrolipoate <=> Dihydrolipoyl-AMP. ATP + Dihydrolipoate <=> Dihydrolipoyl-AMP + Diphosphate (R12434). Catalysed by lipoate---protein ligase: lplA.
  Acyl-[acyl-carrier protein] + Malonyl-[acyl-carrier protein] <=> 3-Oxoacyl-[acyl-carrier protein] + CO2 + Acyl-carrier protein (R02768, EC 2.3.1.179). Catalysed by 3-oxoacyl-[acyl-carrier-protein] synthase II: fabF.

Other genes on the map:
  atpB (BCQ_5151): ATP synthase F0, [K02108]
  atpF (BCQ_5149): ATP synthase F0, [K02109]
  atpE (BCQ_5150): ATP synthase F0, subunit [K02110]
  atpA (BCQ_5147): ATP synthase F1, alpha subunit [K02111; EC 7.1.2.2, 7.2.2.1]
  atpD (BCQ_5145): ATP synthase F1, beta subunit [K02112; EC 7.1.2.2, 7.2.2.1]
  atpH (BCQ_5148): ATP synthase F1, delta subunit [K02113]
  atpC (BCQ_5144): ATP synthase F1, epsilon subunit [K02114]
  atpG (BCQ_5146): ATP synthase F1, gamma subunit [K02115]
  ctaD (BCQ_3731): cytochrome c oxidase, subunit I [K02274; EC 7.1.1.9]
  ctaC (BCQ_3732): cytochrome c oxidase, subunit II [K02275; EC 7.1.1.9]
  ctaE (BCQ_3730): cytochrome c oxidase, subunit III [K02276; EC 7.1.1.9]
  ctaF (BCQ_3729): cytochrome c oxidase, subunit IV [K02277; EC 7.1.1.9]
  rbsD (BCQ_3003): ribose ABC transporter protein [K02431; EC 5.1.3.29]
  nagB (BCQ_3844): glucosamine-6-phosphate isomerase [K02564; EC 3.5.99.6]
  BCQ_4747: pyridine nucleotide-disulphide oxidoreductase [K03885; EC 1.6.5.9]
  BCQ_4886: pyridine nucleotide-disulphide oxidoreductase [K03885; EC 1.6.5.9]
  qcrA (BCQ_1591): menaquinol-cytochrome c reductase, iron-sulfur subunit [K03886; EC 7.1.1.8]
  qcrB (BCQ_1592): menaquinol-cytochrome c reductase, cytochrome b subunit [K03887; EC 7.1.1.8]
  qcrC (BCQ_1593): menaquinol-cytochrome c reductase, cytochrome b/c subunit [K03888; EC 7.1.1.8]
  BCQ_1618: penicillin-binding protein [K05366; EC 2.4.99.28, 3.4.16.4]
  pbp1A (BCQ_2271): penicillin-binding protein 1A [K05366; EC 2.4.99.28, 3.4.16.4]
  dacA (BCQ_0015): D-alanyl-D-alanine carboxypeptidase [K07258; EC 3.4.16.4]
  dacF (BCQ_1350): D-alanyl-D-alanine carboxypeptidase [K07258; EC 3.4.16.4]
  dacB (BCQ_1539): D-alanyl-D-alanine carboxypeptidase [K07258; EC 3.4.16.4]
  dacA (BCQ_1941): D-alanyl-D-alanine carboxypeptidase [K07258; EC 3.4.16.4]
  dacA (BCQ_2435): D-alanyl-D-alanine carboxypeptidase [K07258; EC 3.4.16.4]
  dacF (BCQ_3866): D-alanyl-D-alanine carboxypeptidase [K07258; EC 3.4.16.4]
  vanY (BCQ_4828): serine-type D-Ala-D-Ala carboxypeptidase (D-alanyl-D-alanine carboxypeptidase) [K07258; EC 3.4.16.4]
  BCQ_5230: D-alanyl-D-alanine carboxypeptidase, putative [K07258; EC 3.4.16.4]
  BCQ_2052: D-alanyl-D-alanine carboxypeptidase family protein [K07260; EC 3.4.17.14]
  dacF (BCQ_4322): D-alanyl-D-alanine carboxypeptidase [K07260; EC 3.4.17.14]
  vanY (BCQ_4665): D-alanyl-D-alanine carboxypeptidase [K07260; EC 3.4.17.14]
  spoVD (BCQ_3701): sporulation specific penicillin-binding protein [K08384]
  BCQ_3702: penicillin-binding protein [K08724]
  pbpF (BCQ_1137): penicillin-binding protein 1 [K12555; EC 2.4.99.28, 3.4.16.4]
  pbp2A (BCQ_1526): penicillin-binding protein 2A [K12555; EC 2.4.99.28, 3.4.16.4]
  BCQ_5214: penicillin-binding protein [K21464; EC 2.4.99.28, 3.4.16.4]
  pbpA (BCQ_2416): penicillin-binding protein [K21465]
  BCQ_2502: penicillin-binding protein [K21465]
  pbp2 (BCQ_2898): penicillin-binding protein 2 [K21465]
  BCQ_4058: penicillin-binding protein [K21465]
  BCQ_1210: fumarylacetoacetate hydrolase family protein [K29029; EC 5.3.2.2]

This pathway is Metabolic pathways - Bacillus cereus Q1.
KEGG pathway bcq01100

Modules complete in this genome:
  Lysine biosynthesis, DAP aminotransferase pathway, aspartate => lysine (M00527)
  Valine/isoleucine biosynthesis, pyruvate => valine / 2-oxobutanoate => isoleucine (M00019)
  Cysteine biosynthesis, serine => cysteine (M00021)
  Shikimate pathway, phosphoenolpyruvate + erythrose-4P => chorismate (M00022)
  Tryptophan biosynthesis, chorismate => tryptophan (M00023)
  Riboflavin biosynthesis, plants and bacteria, GTP => riboflavin/FMN/FAD (M00125)
  Tetrahydrofolate biosynthesis, GTP => THF (M00126)
  C10-C20 isoprenoid biosynthesis, bacteria (M00364)
  Histidine biosynthesis, PRPP => histidine (M00026)
  Ornithine biosynthesis, glutamate => ornithine (M00028)
  De novo purine biosynthesis, PRPP + glutamine => IMP (M00048)
  Adenine ribonucleotide biosynthesis, IMP => ADP,ATP (M00049)
  Guanine ribonucleotide biosynthesis, IMP => GDP,GTP (M00050)
  Pyrimidine ribonucleotide biosynthesis, UMP => UDP/UTP,CDP/CTP (M00052)
  Deoxyribonucleotide biosynthesis, ADP/GDP/CDP/UDP => dATP/dGTP/dCTP/dUTP (M00053)
  Methionine salvage pathway (M00034)
  beta-Oxidation, acyl-CoA synthesis (M00086)
  Polyamine biosynthesis, arginine => agmatine => putrescine => spermidine (M00133)
  C1-unit interconversion, prokaryotes (M00140)
  Histidine degradation, histidine => N-formiminoglutamate => glutamate (M00045)
  Citrate cycle, first carbon oxidation, oxaloacetate => 2-oxoglutarate (M00010)
  Citrate cycle, second carbon oxidation, 2-oxoglutarate => oxaloacetate (M00011)
  Glyoxylate cycle (M00012)
  Glycolysis, core module involving three-carbon compounds (M00002)
  Gluconeogenesis, oxaloacetate => fructose-6P (M00003)
  Pentose phosphate pathway (Pentose phosphate cycle) (M00004)
  PRPP biosynthesis, ribose-5P => PRPP (M00005)
  Pentose phosphate pathway, oxidative phase, glucose-6P => ribulose-5P (M00006)
  Glycolysis (Embden-Meyerhof pathway), glucose => pyruvate (M00001)
  NAD biosynthesis, aspartate => quinolinate => NAD (M00115)
  Menaquinone biosynthesis, chorismate (+ polyprenyl-PP) => menaquinol (M00116)
  Pantothenate biosynthesis, valine/L-aspartate => pantothenate (M00119)
  Lysine biosynthesis, acetyl-DAP pathway, aspartate => lysine (M00525)
  Pentose phosphate pathway, non-oxidative phase, fructose-6P => ribose-5P (M00007)
  Citrate cycle (TCA cycle, Krebs cycle) (M00009)
  Proline biosynthesis, glutamate => proline (M00015)
  Methionine biosynthesis, aspartate => homoserine => methionine (M00017)
  Threonine biosynthesis, aspartate => homoserine => threonine (M00018)
  Coenzyme A biosynthesis, pantothenate => CoA (M00120)
  Biotin biosynthesis, pimeloyl-ACP/CoA => biotin (M00123)
  C5 isoprenoid biosynthesis, non-mevalonate pathway (M00096)
  Cytochrome bc1 complex respiratory unit (M00151)
  Cytochrome c oxidase, prokaryotes (M00155)
  UDP-Glc biosynthesis, Glc => UDP-Glc (M00549)
  Glycine cleavage system (M00621)
  Cytochrome aa3-600 menaquinol oxidase (M00416)
  Isoleucine biosynthesis, threonine => 2-oxobutanoate => isoleucine (M00570)
  Pimeloyl-ACP biosynthesis, BioC-BioH pathway, malonyl-ACP => pimeloyl-ACP (M00572)
  F-type ATPase, prokaryotes and chloroplasts (M00157)
  Phosphate acetyltransferase-acetate kinase pathway, acetyl-CoA => acetate (M00579)
  Leucine biosynthesis, 2-oxoisovalerate => 2-oxoisocaproate (M00432)
  Fatty acid biosynthesis, initiation (M00082)
  Fatty acid biosynthesis, elongation (M00083)
  Pyruvate oxidation, pyruvate => acetyl-CoA (M00307)
  Cysteine biosynthesis, methionine => cysteine (M00609)
  Phosphatidylethanolamine (PE) biosynthesis, PA => PS => PE (M00093)
  Arginine biosynthesis, ornithine => arginine (M00844)
  Siroheme biosynthesis, glutamyl-tRNA => siroheme (M00846)
  dTDP-L-Rha biosynthesis, Glc-1P => dTDP-L-Rha (M00793)
  Glycogen biosynthesis, glucose-1P => glycogen/starch (M00854)
  Lipoic acid biosynthesis, animals and bacteria, octanoyl-ACP => dihydrolipoyl-H => dihydrolipoyl-E2 (M00883)
  Molybdenum cofactor biosynthesis, GTP => molybdenum cofactor (M00880)
  Proline degradation, proline => glutamate (M00970)
  Proline metabolism (M00972)
  Heme biosynthesis, bacteria, glutamyl-tRNA => coproporphyrin III => heme (M00926)
  UDP-GlcNAc biosynthesis, prokaryotes, Fru-6P => UDP-GlcNAc (M00909)
  Pyridoxal phosphate biosynthesis, R5P + glyceraldehyde-3P + glutamine => pyridoxal-P (M00916)
  Thiamine salvage pathway, HMP/HET => TMP (M00899)
  UDP-MurNAc biosynthesis, Fru-6P => UDP-MurNAc (M00995)
  PreQ1 biosynthesis, GTP => 7-Aminomethyl-7-deazaguanine (M00988)
  Methylcitrate cycle (M00982)
  GDP-Man biosynthesis, Fru-6P => GDP-Man (M01000)
  UDP-XylNAc biosynthesis, UDP-GlcNAc => UDP-XylNAc (M01005)

Related pathways:
  Glycolysis / Gluconeogenesis; Citrate cycle (TCA cycle); Pentose phosphate pathway; Pentose and glucuronate interconversions; Fructose and mannose metabolism; Galactose metabolism; Ascorbate and aldarate metabolism; Fatty acid biosynthesis; Fatty acid degradation; Ubiquinone and other terpenoid-quinone biosynthesis; Oxidative phosphorylation; Arginine biosynthesis; Purine metabolism; Pyrimidine metabolism; Alanine, aspartate and glutamate metabolism; Glycine, serine and threonine metabolism; Monobactam biosynthesis; Cysteine and methionine metabolism; Valine, leucine and isoleucine degradation; Valine, leucine and isoleucine biosynthesis; Lysine biosynthesis; Lysine degradation; Penicillin and cephalosporin biosynthesis; Arginine and proline metabolism; Carbapenem biosynthesis; Histidine metabolism; Tyrosine metabolism; Phenylalanine metabolism; Chlorocyclohexane and chlorobenzene degradation; Benzoate degradation; Tryptophan metabolism; Phenylalanine, tyrosine and tryptophan biosynthesis; Novobiocin biosynthesis; beta-Alanine metabolism; Taurine and hypotaurine metabolism; Phosphonate and phosphinate metabolism; Selenocompound metabolism; Cyanoamino acid metabolism; D-Amino acid metabolism; Glutathione metabolism; Starch and sucrose metabolism; Amino sugar and nucleotide sugar metabolism; Streptomycin biosynthesis; Polyketide sugar unit biosynthesis; Acarbose and validamycin biosynthesis; O-Antigen nucleotide sugar biosynthesis; O-Antigen repeat unit biosynthesis; Exopolysaccharide biosynthesis; Peptidoglycan biosynthesis; Teichoic acid biosynthesis; Glycerolipid metabolism; Inositol phosphate metabolism; Glycerophospholipid metabolism; alpha-Linolenic acid metabolism; Pyruvate metabolism; Xylene degradation; Chloroalkane and chloroalkene degradation; Naphthalene degradation; Aminobenzoate degradation; Glyoxylate and dicarboxylate metabolism; Propanoate metabolism; Styrene degradation; Butanoate metabolism; C5-Branched dibasic acid metabolism; One carbon pool by folate; Methane metabolism; Carbon fixation by Calvin cycle; Other carbon fixation pathways; Thiamine metabolism; Riboflavin metabolism; Vitamin B6 metabolism; Nicotinate and nicotinamide metabolism; Pantothenate and CoA biosynthesis; Biotin metabolism; Lipoic acid metabolism; Folate biosynthesis; Porphyrin metabolism; Terpenoid backbone biosynthesis; Pinene, camphor and geraniol degradation; Nitrogen metabolism; Sulfur metabolism; Degradation of flavonoids; Biosynthesis of various plant secondary metabolites; Biosynthesis of siderophore group nonribosomal peptides
